One subsystem of blankName (saracardoso/Metabolic_Models), a genome-scale metabolic model of Homo sapiens: 21 reactions and 45 genes.

- ATP + CoA + propanoate -> AMP + PPi + propanoyl-CoA in the cytosol. MAR00153 (EC 6.2.1.17, 6.2.1.1, 3.1.2.2), encoded by ACSS3 or ACSS2 or ACSS1. PMID 11013297, 11013297, 10843999, 11150295, 1924964, 2009071, 7341659. Rhea 20374, 20373; KEGG R00925; MetaNetX MNXR106753, MNXR95222. Closed in the default model.
- AMP + H+ + propanoyl-CoA -> CoA + propinol adenylate in the cytosol. MAR04331 (EC 6.2.1.17, 6.2.1.1), encoded by ACSS3 or ACSS2 or ACSS1. PMID 10843999, 1924964, 2009071, 2884217, 7341659. KEGG R00926; MetaNetX MNXR105315, MNXR106754. Closed in the default model.
- H2O + OAA + propanoyl-CoA -> 2-methylcitrate + CoA + H+ in the cytosol. MAR08078, no gene assigned. Rhea 57493, 57492; KEGG R00931; MetaNetX MNXR101417.
- 2-oxobutyrate + CoA + NAD+ -> CO2 + NADH + propanoyl-CoA in the mitochondria. MAR03800 (EC 1.2.7.2), encoded by BCKDHB and DLD and DBT and BCKDHA. PMID 2649080, 283398, 3718468, 9381974. MetaNetX MNXR102133.
- FAD + propanoyl-CoA -> acrylyl-CoA + FADH2 in the mitochondria. MAR03212 (EC 1.3.99.3), encoded by ACAD10 or ACADM or ACADS or ACAD8 or ACAD9 or ACADSB or ACAD11. KEGG R00924; MetaNetX MNXR103101. Closed in the default model.
- AMP + PPi + propanoyl-CoA -> ATP + CoA + propanoate in the mitochondria. MAR03797 (EC 6.2.1.17), encoded by ACSS3 or ACSS2 or ACSS1. PMID 10843999, 11150295, 1924964, 2009071, 7341659. Rhea 20376, 20373; KEGG R00925; MetaNetX MNXR106753, MNXR95222. Closed in the default model.
- ATP + H+ + propanoate -> PPi + propinol adenylate in the mitochondria. MAR04460 (EC 6.2.1.1, 6.2.1.17), encoded by ACSS3 or ACSS2 or ACSS1. PMID 10843999, 1924964, 2009071, 2884217, 7341659. KEGG R01354; MetaNetX MNXR105322, MNXR106947. Closed in the default model.
- 2 propanoyl-CoA <-> CoA + 2-Methyl-3-Oxo-Valeryl Coenzyme A in the mitochondria. Formation of 2-Methyl-3-Oxo-Valeryl Coa (EC 2.3.1.9), encoded by ACAT1.
- H2O + 2-Methyl-3-Oxo-Valeryl Coenzyme A -> CoA + H+ + 2-Methyl-3-Oxo-Valerate in the mitochondria. Formation of 2-Methyl-3-Oxo-Valerate, no gene assigned.
- H+ + malonyl-CoA -> acetyl-CoA + CO2 in the cytosol. MAR04105 (EC 4.1.1.9), encoded by MLYCD. PMID 101148, 10455107, 15003260, 4180063, 4731972, 5578610, 9869665. Rhea 18782, 18781; KEGG R00233; MetaNetX MNXR101412. Closed in the default model.
- H+ + malonyl-CoA -> acetyl-CoA + CO2 in the mitochondria. MAR04106 (EC 4.1.1.9), encoded by MLYCD. PMID 101148, 10455107, 15003260, 4180063, 4731972, 5578610, 9869665. Rhea 18782, 18781; KEGG R00233; MetaNetX MNXR101412. Closed in the default model.
- H+ + malonyl-CoA -> acetyl-CoA + CO2 in the peroxisome. MAR04107 (EC 4.1.1.9), encoded by MLYCD. PMID 101148, 10455107, 15003260, 4180063, 4731972, 5578610, 9869665. Rhea 18782, 18781; KEGG R00233; MetaNetX MNXR101412. Closed in the default model.
- ATP + H+ + propanoate -> PPi + propinol adenylate in the cytosol. MAR04459 (EC 6.2.1.1, 6.2.1.17), encoded by ACSS3 or ACSS2 or ACSS1. PMID 10843999, 1924964, 2009071, 2884217, 7341659. KEGG R01354; MetaNetX MNXR105322, MNXR106947. Closed in the default model.
- acetoacetate + H+ -> acetone + CO2 in the mitochondria. MAR04464 (EC 4.1.1.4), no gene assigned. PMID 4076528, 4624981, 963888. Rhea 19730, 19729; KEGG R01366; MetaNetX MNXR95442.
- 3-hydroxypropionyl-CoA + H2O -> CoA + H+ + hydracrylate in the mitochondria. MAR04741 (EC 3.1.2.4), encoded by HIBCH. PMID 10989434, 8188708, 8824301. KEGG R03158; MetaNetX MNXR94900.
- hydracrylate + NAD+ -> 3-oxopropanoate + H+ + NADH in the mitochondria. MAR04497 (EC 1.1.1.59), encoded by DHCR24. PMID 13672942. KEGG R01608; MetaNetX MNXR94902.
- 3-oxopropanoate + CoA + NAD+ -> acetyl-CoA + CO2 + NADH in the mitochondria. MAR04282 (EC 1.2.1.18, 1.2.1.27), encoded by ALDH6A1. PMID 10989432, 1527093, 2768248, 4285894. Rhea 22993, 22992; KEGG R00705; MetaNetX MNXR101665.
- 2 H+ + malonyl-CoA + NADPH -> H2O + NADP+ + 3-oxopropionyl-CoA in the mitochondria. MAR09803, no gene assigned. KEGG R00744; MetaNetX MNXR102146. Closed in the default model.
- 3-hydroxypropionyl-CoA + NADP+ -> H+ + NADPH + 3-oxopropionyl-CoA in the mitochondria. MAR09804 (EC 1.1.1.-), encoded by HSD17B14 or HSD3B7 or DHRS2 or HTATIP2 or RDH10 or MDH1B or RDH12 or CBR4 or CTBP1 or RDH13 or BDH2 or HSD11B1L or SDR9C7 or SDR16C5 or HSD11B2 or SDR42E2 or SDR42E1 or WWOX or AKR1C1 or ADH5 or AKR1B10 or HSD17B11 or AKR1C4 or HSD17B8 or AKR1B15 or RDH14. KEGG R04919; MetaNetX MNXR100685. Closed in the default model.
- ATP + CoA + propanoate -> ADP + Pi + propanoyl-CoA in the cytosol. Acetate Coenzyme A Ligase (ADP-Forming) (EC 6.2.1.13), encoded by ACSS2. PMID 10843999. Rhea 29844, 29843; MetaNetX MNXR95221. Closed in the default model.
- H+ + NADH + 2-Methyl-3-Oxo-Valerate <-> NAD+ + 2-Methyl-3-Hydroxy-Valerate in the cytosol. Formation of 2-Methyl-3-Hydroxy-Valerate, no gene assigned.

Genes: ACSS3, ACSS2, ACSS1, ACAD10, ACADM, ACADS, ACAD8, ACAD9, ACADSB, ACAD11, BCKDHB, DLD, DBT, BCKDHA, MLYCD, ALDH6A1, DHCR24, HIBCH, HSD17B14, HSD3B7, DHRS2, HTATIP2, RDH10, MDH1B, RDH12, CBR4, CTBP1, RDH13, BDH2, HSD11B1L, SDR9C7, SDR16C5, HSD11B2, SDR42E2, SDR42E1, WWOX, AKR1C1, ADH5, AKR1B10, HSD17B11, AKR1C4, HSD17B8, AKR1B15, RDH14, ACAT1

Subsystem: Propanoate metabolism